Path2Models BMID000000141826: Starch and sucrose metabolism
Organism: Desulfotomaculum carboxydivorans (strain DSM 14880 / VKM B-2319 / CO-1-SRB)
14 reactions and 21 genes.
The model assigns no subsystems; reactions are grouped by the KEGG pathway of their KEGG reaction, so a group may be only a fragment of its pathway. Arrows are two-way because the pipeline did not curate directions.

1. alpha-D-Glucose 6-phosphate ketol-isomerase, EC 5.3.1.9
   beta-D-fructofuranose 6-phosphate(2-) <=> alpha-D-glucose 6-phosphate(2-)  (intracellular)
   Genes: Desca_0449 or MetaCyc_GHXC_483_MONOMER
   KEGG R02740

2. alpha-D-Glucose 1-phosphate 1,6-phosphomutase, EC 5.4.2.10, 5.4.2.2, 5.4.2.5, 5.4.2.6, 5.4.2.8
   alpha-D-glucose 6-phosphate(2-) <=> alpha-D-glucose 1-phosphate(2-)  (intracellular)
   Genes: Desca_2159 or MetaCyc_GHXC_2234_MONOMER or MetaCyc_GHXC_2660_MONOMER
   KEGG R00959

3. UTP:alpha-D-glucose-1-phosphate uridylyltransferase, EC 2.7.7.9
   H(+) + diphosphate(3-) + UDP-D-glucose(2-) <=> H(+) + UTP (3-) + alpha-D-glucose 1-phosphate(2-)  (intracellular)
   Genes: Desca_2575 or MetaCyc_GHXC_2663_MONOMER
   KEGG R00289

4. CTP:alpha-D-glucose-1-phosphate cytidylyltransferase, EC 2.7.7.33
   H(+) + diphosphate(3-) + CDP-D-glucose(2-) <=> H(+) + CTP(3-) + alpha-D-glucose 1-phosphate(2-)  (intracellular)
   Genes: Desca_1428 or MetaCyc_GHXC_1486_MONOMER
   KEGG R00956

5. ATP:alpha-D-glucose-1-phosphate adenylyltransferase, EC 2.7.7.27
   H(+) + ATP + alpha-D-glucose 1-phosphate(2-) <=> diphosphate(3-) + ADP-D-glucose  (intracellular)
   Genes: Desca_0948 or Desca_0949 or MetaCyc_GHXC_997_MONOMER or MetaCyc_GHXC_998_MONOMER
   KEGG R00948

6. ADP-glucose:1,4-alpha-D-glucan 4-alpha-D-glucosyltransferase, EC 2.4.1.21
   linear maltodextrin + ADP <=> ADP-D-glucose + linear maltodextrin  (intracellular)
   Genes: Desca_0950
   KEGG R02421, R06049

7. UDP-glucose:glycogen 4-alpha-D-glucosyltransferase, EC 2.4.1.11
   UDP + linear maltodextrin <=> UDP-D-glucose(2-) + linear maltodextrin  (intracellular)
   Genes: Desca_1720
   KEGG R00292, R06051

8. 1,4-alpha-D-Glucan:1,4-alpha-D-glucan 6-alpha-D-(1,4-alpha-D-glucano)-transferase, EC 2.4.1.18
   linear maltodextrin <=> starch  (intracellular)
   Genes: Desca_0947
   KEGG R02110, R06186

9. 1,4-alpha-D-Glucan:orthophosphate alpha-D-glucosyltransferase, EC 2.4.1.1
   linear maltodextrin + alpha-D-glucose 1-phosphate(2-) <=> starch + phosphate  (intracellular)
   Genes: Desca_0858 or Desca_2481
   KEGG R02111, R06185

10. 1,4-alpha-D-Glucan:1,4-alpha-D-glucan 4-alpha-D-glycosyltransferase, EC 2.4.1.25
   maltose <=> D-glucopyranose + linear maltodextrin  (intracellular)
   Genes: Desca_0952
   KEGG R05196, R06069

11. ATP:alpha-D-glucose 6-phosphotransferase, EC 2.7.1.1, 2.7.1.2
   H(+) + alpha-D-glucose 6-phosphate(2-) + ADP <=> ATP + alpha-D-glucose  (intracellular)
   Genes: Desca_2521
   KEGG R01786

12. maltose glucohydrolase, EC 3.2.1.20
   maltose + H2O <=> 2 alpha-D-glucose  (intracellular)
   Genes: Desca_0952
   KEGG R00028, R06084

13. alpha-D-Glucose 6-phosphate phosphohydrolase, EC 3.1.3.9
   H2O + alpha-D-glucose 6-phosphate(2-) <=> phosphate + alpha-D-glucose  (intracellular)
   Genes: Desca_2521
   KEGG R01788

14. ATP:D-fructose 6-phosphotransferase, EC 2.7.1.1, 2.7.1.4
   H(+) + ADP + beta-D-fructofuranose 6-phosphate(2-) <=> beta-D-fructofuranose + ATP  (intracellular)
   Genes: MetaCyc_GHXC_2608_MONOMER
   KEGG R00760, R00867

Genes: Desca_0449, MetaCyc_GHXC_483_MONOMER, Desca_2159, MetaCyc_GHXC_2234_MONOMER, MetaCyc_GHXC_2660_MONOMER, Desca_2521, Desca_2575, MetaCyc_GHXC_2663_MONOMER, Desca_1428, MetaCyc_GHXC_1486_MONOMER, Desca_1720, Desca_0948, Desca_0949, MetaCyc_GHXC_997_MONOMER, MetaCyc_GHXC_998_MONOMER, Desca_0947, Desca_0858, Desca_2481, Desca_0952, Desca_0950, MetaCyc_GHXC_2608_MONOMER